# Metabolic pathways - Neisseria arctica (part 2 of 6)
KEGG pathway naw01100
Organism: Neisseria arctica (Prokaryotes > Bacteria > Betaproteobacteria > Neisseria)
Genes are placed on KEGG's reference pathway by orthology. The organism may not use every step.

Pimeloyl-ACP biosynthesis, BioC-BioH pathway, malonyl-ACP => pimeloyl-ACP (module M00572, complete in this genome)
Step 7: 3-Ketopimeloyl-[acp] methyl ester <=> 3-Hydroxypimeloyl-[acp] methyl ester. 3-Ketopimeloyl-[acp] methyl ester + NADPH + H+ <=> 3-Hydroxypimeloyl-[acp] methyl ester + NADP+ (R10120, EC 1.1.1.100). Catalysed by 3-oxoacyl-[acyl-carrier protein] reductase: fabG.
Step 8: 3-Hydroxypimeloyl-[acp] methyl ester <=> Enoylpimeloyl-[acp] methyl ester. 3-Hydroxypimeloyl-[acp] methyl ester <=> Enoylpimeloyl-[acp] methyl ester + H2O (R10121, EC 4.2.1.59). Catalysed by 3-hydroxyacyl-[acyl-carrier-protein] dehydratase: fabZ.
Step 9: Enoylpimeloyl-[acp] methyl ester <=> Pimeloyl-[acyl-carrier protein] methyl ester. Enoylpimeloyl-[acp] methyl ester + NADPH + H+ <=> Pimeloyl-[acyl-carrier protein] methyl ester + NADP+ (R10122, EC 1.3.1.10). Catalysed by enoyl-[acyl-carrier protein] reductase I: fabI.
Step 10: Pimeloyl-[acyl-carrier protein] methyl ester <=> Pimeloyl-[acyl-carrier protein]. Pimeloyl-[acyl-carrier protein] methyl ester + H2O <=> Pimeloyl-[acyl-carrier protein] + Methanol (R09725, EC 3.1.1.85). Catalysed by pimeloyl-[acyl-carrier protein] methyl ester esterase: bioH (LVJ86_10425).

Histidine biosynthesis, PRPP => histidine (module M00026, complete in this genome)
Step 1: 5-Phospho-alpha-D-ribose 1-diphosphate <=> 1-(5-Phospho-D-ribosyl)-ATP. 1-(5-Phospho-D-ribosyl)-ATP + Diphosphate <=> ATP + 5-Phospho-alpha-D-ribose 1-diphosphate (R01071, EC 2.4.2.17). Catalysed by ATP phosphoribosyltransferase: hisG (LVJ86_01980); ATP phosphoribosyltransferase regulatory subunit: LVJ86_04855.
Step 2: 1-(5-Phospho-D-ribosyl)-ATP <=> Phosphoribosyl-AMP. 1-(5-Phospho-D-ribosyl)-ATP + H2O <=> Phosphoribosyl-AMP + Diphosphate (R04035, EC 3.6.1.31). Catalysed by phosphoribosyl-ATP pyrophosphohydrolase: LVJ86_08705.
Step 3: Phosphoribosyl-AMP <=> 5-(5-Phospho-D-ribosylaminoformimino)-1-(5-phosphoribosyl)-imidazole-4-carboxamide. Phosphoribosyl-AMP + H2O <=> 5-(5-Phospho-D-ribosylaminoformimino)-1-(5-phosphoribosyl)-imidazole-4-carboxamide (R04037, EC 3.5.4.19). Catalysed by phosphoribosyl-AMP cyclohydrolase: hisI (LVJ86_08710).
Step 4: 5-(5-Phospho-D-ribosylaminoformimino)-1-(5-phosphoribosyl)-imidazole-4-carboxamide <=> N-(5'-Phospho-D-1'-ribulosylformimino)-5-amino-1-(5''-phospho-D-ribosyl)-4-imidazolecarboxamide (R04640, EC 5.3.1.16). Catalysed by phosphoribosylformimino-5-aminoimidazole carboxamide ribotide isomerase: hisA (LVJ86_08735).
Step 5: N-(5'-Phospho-D-1'-ribulosylformimino)-5-amino-1-(5''-phospho-D-ribosyl)-4-imidazolecarboxamide <=> D-erythro-1-(Imidazol-4-yl)glycerol 3-phosphate. N-(5'-Phospho-D-1'-ribulosylformimino)-5-amino-1-(5''-phospho-D-ribosyl)-4-imidazolecarboxamide + L-Glutamine <=> D-erythro-1-(Imidazol-4-yl)glycerol 3-phosphate + 1-(5'-Phosphoribosyl)-5-amino-4-imidazolecarboxamide + L-Glutamate (R04558, EC 4.3.2.10). Catalysed by imidazole glycerol-phosphate synthase subunit HisF: hisF (LVJ86_08725); imidazole glycerol-phosphate synthase subunit HisH: hisH (LVJ86_08740).
Step 6: D-erythro-1-(Imidazol-4-yl)glycerol 3-phosphate <=> 3-(Imidazol-4-yl)-2-oxopropyl phosphate. D-erythro-1-(Imidazol-4-yl)glycerol 3-phosphate <=> 3-(Imidazol-4-yl)-2-oxopropyl phosphate + H2O (R03457, EC 4.2.1.19). Catalysed by imidazoleglycerol-phosphate dehydratase: hisB (LVJ86_08770).
Step 7: 3-(Imidazol-4-yl)-2-oxopropyl phosphate <=> L-Histidinol phosphate. L-Histidinol phosphate + 2-Oxoglutarate <=> 3-(Imidazol-4-yl)-2-oxopropyl phosphate + L-Glutamate (R03243, EC 2.6.1.9). Catalysed by histidinol-phosphate aminotransferase: hisC (LVJ86_08775).
Step 8: L-Histidinol phosphate <=> L-Histidinol. Reaction R03013. No gene is listed for this step.
Step 9: L-Histidinol <=> L-Histidinal. L-Histidinol + NAD+ <=> L-Histidinal + NADH + H+ (R03012, EC 1.1.1.23). Catalysed by histidinol dehydrogenase: hisD (LVJ86_01965).
Step 10: L-Histidinal <=> L-Histidine. L-Histidinal + H2O + NAD+ <=> L-Histidine + NADH + H+ (R01163, EC 1.1.1.23). Catalysed by histidinol dehydrogenase: hisD.

Ubiquinone biosynthesis, prokaryotes, chorismate (+ polyprenyl-PP) => ubiquinol (module M00117, complete in this genome)
Step 1: Chorismate <=> 4-Hydroxybenzoate. 4-Hydroxybenzoate + Pyruvate <=> Chorismate (R01302, EC 4.1.3.40). Catalysed by chorismate lyase: LVJ86_02695.
Step 2: 4-Hydroxybenzoate + all-trans-Polyprenyl diphosphate <=> 4-Hydroxy-3-polyprenylbenzoate. all-trans-Polyprenyl diphosphate + 4-Hydroxybenzoate <=> 4-Hydroxy-3-polyprenylbenzoate + Diphosphate (R05000, EC 2.5.1.39). Catalysed by 4-hydroxybenzoate polyprenyltransferase: ubiA (LVJ86_02700).
Step 3: 4-Hydroxy-3-polyprenylbenzoate <=> 2-Polyprenylphenol. 2-Polyprenylphenol + CO2 <=> 4-Hydroxy-3-polyprenylbenzoate (R04985, EC 4.1.1.98). Catalysed by 4-hydroxy-3-polyprenylbenzoate decarboxylase: ubiD (LVJ86_08400); flavin prenyltransferase: LVJ86_03565.
Step 4: 2-Polyprenylphenol <=> 2-Polyprenyl-6-hydroxyphenol. 2-Polyprenylphenol + NADPH + H+ + Oxygen <=> 2-Polyprenyl-6-hydroxyphenol + NADP+ + H2O (R08768, EC 1.14.13.240). Catalysed by 2-polyprenylphenol 6-hydroxylase: LVJ86_08030.
Step 5: 2-Polyprenyl-6-hydroxyphenol <=> 2-Polyprenyl-6-methoxyphenol. 2-Polyprenyl-6-hydroxyphenol + S-Adenosyl-L-methionine <=> 2-Polyprenyl-6-methoxyphenol + S-Adenosyl-L-homocysteine (R08769, EC 2.1.1.222). Catalysed by 2-polyprenyl-6-hydroxyphenyl methylase / 3-demethylubiquinone-9 3-methyltransferase: ubiG (LVJ86_00665).
Step 6: 2-Polyprenyl-6-methoxyphenol <=> 2-Methoxy-6-all-trans-polyprenyl-1,4-benzoquinol. 2-Polyprenyl-6-methoxyphenol + Oxygen <=> 2-Methoxy-6-all-trans-polyprenyl-1,4-benzoquinol + H2O (R12658, EC 1.14.13.-). Catalysed by 2-octaprenyl-6-methoxyphenol hydroxylase: LVJ86_08020.
Step 7: 2-Methoxy-6-all-trans-polyprenyl-1,4-benzoquinol <=> 5-Methoxy-2-methyl-3-(all-trans-polyprenyl)benzene-1,4-diol. S-Adenosyl-L-methionine + 2-Methoxy-6-all-trans-polyprenyl-1,4-benzoquinol <=> S-Adenosyl-L-homocysteine + 5-Methoxy-2-methyl-3-(all-trans-polyprenyl)benzene-1,4-diol (R09737, EC 2.1.1.201). Catalysed by demethylmenaquinone methyltransferase / 2-methoxy-6-polyprenyl-1,4-benzoquinol methylase: ubiE (LVJ86_05840).
Step 8: 5-Methoxy-2-methyl-3-(all-trans-polyprenyl)benzene-1,4-diol <=> 3-Demethylubiquinol. 5-Methoxy-2-methyl-3-(all-trans-polyprenyl)benzene-1,4-diol + Reduced acceptor + Oxygen <=> 3-Demethylubiquinol + Acceptor + H2O (R12067, EC 1.14.99.60). Catalysed by 3-demethoxyubiquinol 3-hydroxylase: coq7 (LVJ86_07315).
Step 9: 3-Demethylubiquinol <=> Ubiquinol. S-Adenosyl-L-methionine + 3-Demethylubiquinol <=> S-Adenosyl-L-homocysteine + Ubiquinol (R12657, EC 2.1.1.64). Catalysed by 2-polyprenyl-6-hydroxyphenyl methylase / 3-demethylubiquinone-9 3-methyltransferase: ubiG.

Deoxyribonucleotide biosynthesis, ADP/GDP/CDP/UDP => dATP/dGTP/dCTP/dUTP (module M00053, complete in this genome)
Step 1: ADP <=> dADP. dADP + Thioredoxin disulfide + H2O <=> Thioredoxin + ADP (R02017, EC 1.17.4.1). Catalysed by ribonucleoside-diphosphate reductase alpha chain: nrdA (LVJ86_04775); ribonucleoside-diphosphate reductase beta chain: nrdB (LVJ86_04780).
Step 2: dADP <=> dATP. ATP + dADP <=> ADP + dATP (R01137, EC 2.7.4.6). Catalysed by nucleoside-diphosphate kinase: ndk (LVJ86_04730).
Step 3: New starting compound: GDP <=> dGDP. dGDP + Thioredoxin disulfide + H2O <=> GDP + Thioredoxin (R02019, EC 1.17.4.1). Catalysed by ribonucleoside-diphosphate reductase alpha chain: nrdA; ribonucleoside-diphosphate reductase beta chain: nrdB.
Step 4: dGDP <=> dGTP. ATP + dGDP <=> ADP + dGTP (R01857, EC 2.7.4.6). Catalysed by nucleoside-diphosphate kinase: ndk.
Step 5: New starting compound: CDP <=> dCDP. dCDP + Thioredoxin disulfide + H2O <=> Thioredoxin + CDP (R02024, EC 1.17.4.1). Catalysed by ribonucleoside-diphosphate reductase alpha chain: nrdA; ribonucleoside-diphosphate reductase beta chain: nrdB.
Step 6: dCDP <=> dCTP. ATP + dCDP <=> ADP + dCTP (R02326, EC 2.7.4.6). Catalysed by nucleoside-diphosphate kinase: ndk.
Step 7: New starting compound: UDP <=> dUDP. dUDP + Thioredoxin disulfide + H2O <=> Thioredoxin + UDP (R02018, EC 1.17.4.1). Catalysed by ribonucleoside-diphosphate reductase alpha chain: nrdA; ribonucleoside-diphosphate reductase beta chain: nrdB.
Step 8: dUDP <=> dUTP. ATP + dUDP <=> ADP + dUTP (R02331, EC 2.7.4.6). Catalysed by nucleoside-diphosphate kinase: ndk.

Siroheme biosynthesis, glutamyl-tRNA => siroheme (module M00846, complete in this genome)
Step 1: L-Glutamyl-tRNA(Glu) <=> (S)-4-Amino-5-oxopentanoate. Reaction R04109 (hemA), as in step 2 of module M00121.
Step 2: (S)-4-Amino-5-oxopentanoate <=> 5-Aminolevulinate. Reaction R02272 (hemL), as in step 3 of module M00121.
Step 3: 5-Aminolevulinate <=> Porphobilinogen. Reaction R00036 (hemB), as in step 4 of module M00121.
Step 4: Porphobilinogen <=> Hydroxymethylbilane. Reaction R00084 (hemC), as in step 5 of module M00121.
Step 5: Hydroxymethylbilane <=> Uroporphyrinogen III. Reaction R03165 (LVJ86_08640), as in step 6 of module M00121.
Step 6: Uroporphyrinogen III <=> Precorrin 2. 2 S-Adenosyl-L-methionine + Uroporphyrinogen III <=> 2 S-Adenosyl-L-homocysteine + Precorrin 2 (R03194, EC 2.1.1.107). Catalysed by uroporphyrin-III C-methyltransferase / precorrin-2 dehydrogenase / sirohydrochlorin ferrochelatase: cysG (LVJ86_03275); uroporphyrin-III C-methyltransferase: LVJ86_08635.
Step 7: Precorrin 2 <=> Sirohydrochlorin. Precorrin 2 + NAD+ <=> Sirohydrochlorin + NADH + H+ (R03947, EC 1.3.1.76). Catalysed by uroporphyrin-III C-methyltransferase / precorrin-2 dehydrogenase / sirohydrochlorin ferrochelatase: cysG.
Step 8: Sirohydrochlorin <=> Siroheme. Siroheme + 2 H+ <=> Fe2+ + Sirohydrochlorin (R02864, EC 4.99.1.4). Catalysed by uroporphyrin-III C-methyltransferase / precorrin-2 dehydrogenase / sirohydrochlorin ferrochelatase: cysG.

PreQ1 biosynthesis, GTP => 7-Aminomethyl-7-deazaguanine (module M00988, complete in this genome)
Step 1: GTP <=> Formamidopyrimidine nucleoside triphosphate. Reaction R00428 (folE2), as in step 1 of module M00126.
Step 2: Formamidopyrimidine nucleoside triphosphate <=> 2,5-Diaminopyrimidine nucleoside triphosphate. Reaction R05046 (folE2), as in step 2 of module M00126.
Step 3: 2,5-Diaminopyrimidine nucleoside triphosphate <=> 2,5-Diamino-6-(5'-triphosphoryl-3',4'-trihydroxy-2'-oxopentyl)-amino-4-oxopyrimidine. Reaction R05048 (folE2), as in step 3 of module M00126.
Step 4: 2,5-Diamino-6-(5'-triphosphoryl-3',4'-trihydroxy-2'-oxopentyl)-amino-4-oxopyrimidine <=> 7,8-Dihydroneopterin 3'-triphosphate. Reaction R04639 (folE2), as in step 4 of module M00126.
Step 5: 7,8-Dihydroneopterin 3'-triphosphate <=> 6-Carboxy-5,6,7,8-tetrahydropterin. 7,8-Dihydroneopterin 3'-triphosphate + H2O <=> 6-Carboxy-5,6,7,8-tetrahydropterin + Acetaldehyde + Triphosphate (R09959, EC 4.1.2.50). Catalysed by 6-pyruvoyltetrahydropterin/6-carboxytetrahydropterin synthase: queD (LVJ86_09550).
Step 6: 6-Carboxy-5,6,7,8-tetrahydropterin <=> 7-Carboxy-7-carbaguanine. 6-Carboxy-5,6,7,8-tetrahydropterin <=> 7-Carboxy-7-carbaguanine + Ammonia (R10002, EC 4.3.99.3). Catalysed by 7-carboxy-7-deazaguanine synthase: LVJ86_09555.
Step 7: 7-Carboxy-7-carbaguanine <=> 7-Cyano-7-carbaguanine. 2 ATP + Ammonia + 7-Carboxy-7-carbaguanine <=> 2 AMP + 2 Diphosphate + 7-Cyano-7-carbaguanine (R09978, EC 6.3.4.20). Catalysed by 7-cyano-7-deazaguanine synthase: queC (LVJ86_09545).
Step 8: 7-Cyano-7-carbaguanine <=> 7-Aminomethyl-7-carbaguanine. 7-Aminomethyl-7-carbaguanine + 2 NADP+ <=> 7-Cyano-7-carbaguanine + 2 NADPH + 2 H+ (R07605, EC 1.7.1.13). Catalysed by 7-cyano-7-deazaguanine reductase: queF (LVJ86_02470).

Methylcitrate cycle (module M00982, complete in this genome)
Step 1: Oxaloacetate + Propanoyl-CoA <=> 2-Methylcitrate. 2-Methylcitrate + CoA <=> Propanoyl-CoA + Oxaloacetate + H2O (R00931, EC 2.3.3.5). Catalysed by 2-methylcitrate synthase: prpC.
Step 2: 2-Methylcitrate <=> 2-Methyl-trans-aconitate. 2-Methylcitrate <=> 2-Methyl-trans-aconitate + H2O (R11263, EC 4.2.1.117). Catalysed by 2-methylcitrate dehydratase (2-methyl-trans-aconitate forming): acnD (LVJ86_01440).
Step 3: 2-Methyl-trans-aconitate <=> (Z)-But-2-ene-1,2,3-tricarboxylate (R11264, EC 5.3.3.-). Catalysed by 2-methylaconitate isomerase: prpF (LVJ86_01810).
Step 4: (Z)-But-2-ene-1,2,3-tricarboxylate <=> (2S,3R)-3-Hydroxybutane-1,2,3-tricarboxylate. (2S,3R)-3-Hydroxybutane-1,2,3-tricarboxylate <=> (Z)-But-2-ene-1,2,3-tricarboxylate + H2O (R04425, EC 4.2.1.99). Catalysed by aconitate hydratase 2 / 2-methylisocitrate dehydratase: acnB.
Step 5: (2S,3R)-3-Hydroxybutane-1,2,3-tricarboxylate <=> Succinate. (2S,3R)-3-Hydroxybutane-1,2,3-tricarboxylate <=> Pyruvate + Succinate (R00409, EC 4.1.3.30). Catalysed by isocitrate/methylisocitrate lyase: LVJ86_01180; methylisocitrate lyase: prpB (LVJ86_01450).
Step 6: Succinate <=> Fumarate. Reaction R02164 (sdhA, LVJ86_04065, sdhC, sdhD), as in step 8 of module M00009.
Step 7: Fumarate <=> (S)-Malate. Reaction R01082 (LVJ86_09600), as in step 9 of module M00009.
Step 8: (S)-Malate <=> Oxaloacetate. Reaction R00342 (LVJ86_04865), as in step 10 of module M00009.

Shikimate pathway, phosphoenolpyruvate + erythrose-4P => chorismate (module M00022, complete in this genome)
Step 1: Phosphoenolpyruvate + D-Erythrose 4-phosphate <=> 2-Dehydro-3-deoxy-D-arabino-heptonate 7-phosphate. Phosphoenolpyruvate + D-Erythrose 4-phosphate + H2O <=> 2-Dehydro-3-deoxy-D-arabino-heptonate 7-phosphate + Orthophosphate (R01826, EC 2.5.1.54). Catalysed by 3-deoxy-7-phosphoheptulonate synthase: aroG (LVJ86_10750).
Step 2: 2-Dehydro-3-deoxy-D-arabino-heptonate 7-phosphate <=> 3-Dehydroquinate. 2-Dehydro-3-deoxy-D-arabino-heptonate 7-phosphate <=> 3-Dehydroquinate + Orthophosphate (R03083, EC 4.2.3.4). Catalysed by 3-dehydroquinate synthase: aroB (LVJ86_02235).
Step 3: 3-Dehydroquinate <=> 3-Dehydroshikimate. 3-Dehydroquinate <=> 3-Dehydroshikimate + H2O (R03084, EC 4.2.1.10). Catalysed by 3-dehydroquinate dehydratase I: aroD (LVJ86_08435).
Step 4: 3-Dehydroshikimate <=> Shikimate. Shikimate + NADP+ <=> 3-Dehydroshikimate + NADPH + H+ (R02413, EC 1.1.1.25). Catalysed by shikimate dehydrogenase: aroE (LVJ86_00920).
Step 5: Shikimate <=> Shikimate 3-phosphate. ATP + Shikimate <=> ADP + Shikimate 3-phosphate (R02412, EC 2.7.1.71). Catalysed by shikimate kinase: LVJ86_02240.
Step 6: Shikimate 3-phosphate <=> 5-O-(1-Carboxyvinyl)-3-phosphoshikimate. Phosphoenolpyruvate + Shikimate 3-phosphate <=> Orthophosphate + 5-O-(1-Carboxyvinyl)-3-phosphoshikimate (R03460, EC 2.5.1.19). Catalysed by 3-phosphoshikimate 1-carboxyvinyltransferase: aroA (LVJ86_04705).
Step 7: 5-O-(1-Carboxyvinyl)-3-phosphoshikimate <=> Chorismate. 5-O-(1-Carboxyvinyl)-3-phosphoshikimate <=> Chorismate + Orthophosphate (R01714, EC 4.2.3.5). Catalysed by chorismate synthase: aroC (LVJ86_07515).

UDP-MurNAc biosynthesis, Fru-6P => UDP-MurNAc (module M00995, complete in this genome)
Step 1: D-Fructose 6-phosphate <=> D-Glucosamine 6-phosphate. L-Glutamine + D-Fructose 6-phosphate <=> L-Glutamate + D-Glucosamine 6-phosphate (R00768, EC 2.6.1.16). Catalysed by glutamine---fructose-6-phosphate transaminase (isomerizing): glmS (LVJ86_00200).
Step 2: D-Glucosamine 6-phosphate <=> alpha-D-Glucosamine 1-phosphate. alpha-D-Glucosamine 1-phosphate <=> D-Glucosamine 6-phosphate (R02060, EC 5.4.2.10). Catalysed by phosphoglucosamine mutase: glmM (LVJ86_03370).
Step 3: alpha-D-Glucosamine 1-phosphate <=> N-Acetyl-alpha-D-glucosamine 1-phosphate. Acetyl-CoA + alpha-D-Glucosamine 1-phosphate <=> CoA + N-Acetyl-alpha-D-glucosamine 1-phosphate (R05332, EC 2.3.1.157). Catalysed by bifunctional UDP-N-acetylglucosamine pyrophosphorylase / glucosamine-1-phosphate N-acetyltransferase: glmU (LVJ86_00185).
Step 4: N-Acetyl-alpha-D-glucosamine 1-phosphate <=> UDP-N-acetyl-alpha-D-glucosamine. UTP + N-Acetyl-alpha-D-glucosamine 1-phosphate <=> Diphosphate + UDP-N-acetyl-alpha-D-glucosamine (R00416, EC 2.7.7.23). Catalysed by bifunctional UDP-N-acetylglucosamine pyrophosphorylase / glucosamine-1-phosphate N-acetyltransferase: glmU.
Step 5: UDP-N-acetyl-alpha-D-glucosamine <=> UDP-N-acetyl-3-(1-carboxyvinyl)-D-glucosamine. Phosphoenolpyruvate + UDP-N-acetyl-alpha-D-glucosamine <=> UDP-N-acetyl-3-(1-carboxyvinyl)-D-glucosamine + Orthophosphate (R00660, EC 2.5.1.7). Catalysed by UDP-N-acetylglucosamine 1-carboxyvinyltransferase: murA (LVJ86_00135).
Step 6: UDP-N-acetyl-3-(1-carboxyvinyl)-D-glucosamine <=> UDP-N-acetylmuramate. UDP-N-acetylmuramate + NAD+ <=> UDP-N-acetyl-3-(1-carboxyvinyl)-D-glucosamine + NADH + H+ (R03191, EC 1.3.1.98). Catalysed by UDP-N-acetylmuramate dehydrogenase: murB (LVJ86_07680). Alternatively: UDP-N-acetylmuramate + NADP+ <=> UDP-N-acetyl-3-(1-carboxyvinyl)-D-glucosamine + NADPH + H+ (R03192, EC 1.3.1.98). Catalysed by UDP-N-acetylmuramate dehydrogenase: murB.

Tryptophan biosynthesis, chorismate => tryptophan (module M00023, complete in this genome)
Step 1: Chorismate <=> Anthranilate. Chorismate + Ammonia <=> Anthranilate + Pyruvate + H2O (R00985, EC 4.1.3.27). Catalysed by anthranilate synthase component I: trpE (LVJ86_04980); anthranilate synthase component II: LVJ86_07255. Alternatively: Chorismate + L-Glutamine <=> Anthranilate + Pyruvate + L-Glutamate (R00986, EC 4.1.3.27). Catalysed by anthranilate synthase component I: trpE; anthranilate synthase component II: LVJ86_07255.
Step 2: Anthranilate <=> N-(5-Phospho-D-ribosyl)anthranilate. N-(5-Phospho-D-ribosyl)anthranilate + Diphosphate <=> Anthranilate + 5-Phospho-alpha-D-ribose 1-diphosphate (R01073, EC 2.4.2.18). Catalysed by anthranilate phosphoribosyltransferase: trpD (LVJ86_07260).
Step 3: N-(5-Phospho-D-ribosyl)anthranilate <=> 1-(2-Carboxyphenylamino)-1-deoxy-D-ribulose 5-phosphate (R03509, EC 5.3.1.24). Catalysed by phosphoribosylanthranilate isomerase: LVJ86_07115.
Step 4: 1-(2-Carboxyphenylamino)-1-deoxy-D-ribulose 5-phosphate <=> Indoleglycerol phosphate. 1-(2-Carboxyphenylamino)-1-deoxy-D-ribulose 5-phosphate <=> Indoleglycerol phosphate + CO2 + H2O (R03508, EC 4.1.1.48). Catalysed by indole-3-glycerol phosphate synthase: trpC (LVJ86_01080).
Step 5: Indoleglycerol phosphate <=> L-Tryptophan. L-Serine + Indoleglycerol phosphate <=> L-Tryptophan + D-Glyceraldehyde 3-phosphate + H2O (R02722, EC 4.2.1.20). Catalysed by tryptophan synthase alpha chain: trpA (LVJ86_08970); tryptophan synthase beta chain: trpB (LVJ86_07110), trpB (LVJ86_09425).

Ornithine biosynthesis, glutamate => ornithine (module M00028, complete in this genome)
Step 1: L-Glutamate <=> N-Acetyl-L-glutamate. Acetyl-CoA + L-Glutamate <=> CoA + N-Acetyl-L-glutamate (R00259, EC 2.3.1.1). Catalysed by glutamate N-acetyltransferase / amino-acid N-acetyltransferase: argJ (LVJ86_01170); amino-acid N-acetyltransferase: argA (LVJ86_02430).
Step 2: N-Acetyl-L-glutamate <=> N-Acetyl-L-glutamate 5-phosphate. ATP + N-Acetyl-L-glutamate <=> ADP + N-Acetyl-L-glutamate 5-phosphate (R02649, EC 2.7.2.8). Catalysed by acetylglutamate kinase: argB (LVJ86_06645).
Step 3: N-Acetyl-L-glutamate 5-phosphate <=> N-Acetyl-L-glutamate 5-semialdehyde. N-Acetyl-L-glutamate 5-semialdehyde + Orthophosphate + NADP+ <=> N-Acetyl-L-glutamate 5-phosphate + NADPH + H+ (R03443, EC 1.2.1.38). Catalysed by N-acetyl-gamma-glutamyl-phosphate reductase: argC (LVJ86_08940).
Step 4: N-Acetyl-L-glutamate 5-semialdehyde <=> N-Acetylornithine. N-Acetylornithine + 2-Oxoglutarate <=> N-Acetyl-L-glutamate 5-semialdehyde + L-Glutamate (R02283, EC 2.6.1.11). Catalysed by acetylornithine/N-succinyldiaminopimelate aminotransferase: LVJ86_06865.
Step 5: N-Acetylornithine <=> L-Ornithine. N-Acetylornithine + H2O <=> Acetate + L-Ornithine (R00669, EC 3.5.1.16). Catalysed by acetylornithine deacetylase: argE (LVJ86_00990). Alternatively: N-Acetylornithine + L-Glutamate <=> L-Ornithine + N-Acetyl-L-glutamate (R02282, EC 2.3.1.35). Catalysed by glutamate N-acetyltransferase / amino-acid N-acetyltransferase: argJ.

De novo pyrimidine biosynthesis, glutamine (+ PRPP) => UMP (module M00051, complete in this genome)
Step 1: L-Glutamine <=> Carbamoyl phosphate. 2 ATP + L-Glutamine + HCO3- + H2O <=> 2 ADP + Orthophosphate + L-Glutamate + Carbamoyl phosphate (R00575, EC 6.3.5.5). Catalysed by carbamoyl-phosphate synthase large subunit: LVJ86_01495, carB (LVJ86_09820); carbamoyl-phosphate synthase small subunit: carA (LVJ86_09835).
Step 2: Carbamoyl phosphate <=> N-Carbamoyl-L-aspartate. Carbamoyl phosphate + L-Aspartate <=> Orthophosphate + N-Carbamoyl-L-aspartate (R01397, EC 2.1.3.2). Catalysed by aspartate carbamoyltransferase catalytic subunit: pyrB (LVJ86_01345); aspartate carbamoyltransferase regulatory subunit: pyrI (LVJ86_01350).
Step 3: N-Carbamoyl-L-aspartate <=> (S)-Dihydroorotate. (S)-Dihydroorotate + H2O <=> N-Carbamoyl-L-aspartate (R01993, EC 3.5.2.3). Catalysed by dihydroorotase: pyrC (LVJ86_05875).
Step 4: (S)-Dihydroorotate <=> Orotate. (S)-Dihydroorotate + Quinone <=> Orotate + Hydroquinone (R01868, EC 1.3.5.2). Catalysed by dihydroorotate dehydrogenase: LVJ86_01455.
Step 5: Orotate + 5-Phospho-alpha-D-ribose 1-diphosphate <=> Orotidine 5'-phosphate. Orotidine 5'-phosphate + Diphosphate <=> Orotate + 5-Phospho-alpha-D-ribose 1-diphosphate (R01870, EC 2.4.2.10). Catalysed by orotate phosphoribosyltransferase: pyrE (LVJ86_02440).
Step 6: Orotidine 5'-phosphate <=> UMP. Orotidine 5'-phosphate <=> UMP + CO2 (R00965, EC 4.1.1.23). Catalysed by orotidine-5'-phosphate decarboxylase: pyrF (LVJ86_05785).

Glyoxylate cycle (module M00012, complete in this genome)
Step 1: Acetyl-CoA + Oxaloacetate <=> Citrate. Reaction R00351 (gltA, prpC), as in step 1 of module M00009.
Step 2: Citrate <=> cis-Aconitate. Reaction R01325 (acnB), as in step 2 of module M00009.
Step 3: cis-Aconitate <=> Isocitrate. Reaction R01900 (acnB), as in step 2 of module M00009.
Step 4: Isocitrate <=> Glyoxylate. Isocitrate <=> Succinate + Glyoxylate (R00479, EC 4.1.3.1). Catalysed by isocitrate/methylisocitrate lyase: LVJ86_01180.
Step 5: Acetyl-CoA + Glyoxylate <=> (S)-Malate. (S)-Malate + CoA <=> Acetyl-CoA + H2O + Glyoxylate (R00472, EC 2.3.3.9). Catalysed by malate synthase: LVJ86_07690.
Step 6: (S)-Malate <=> Oxaloacetate. Reaction R00342 (LVJ86_04865), as in step 10 of module M00009.

Glycolysis, core module involving three-carbon compounds (module M00002, complete in this genome)
Step 1: Glycerone phosphate <=> D-Glyceraldehyde 3-phosphate. D-Glyceraldehyde 3-phosphate <=> Glycerone phosphate (R01015, EC 5.3.1.1). Catalysed by triosephosphate isomerase (TIM): tpiA (LVJ86_09010).
Step 2: D-Glyceraldehyde 3-phosphate <=> 3-Phospho-D-glyceroyl phosphate. D-Glyceraldehyde 3-phosphate + Orthophosphate + NAD+ <=> 3-Phospho-D-glyceroyl phosphate + NADH + H+ (R01061, EC 1.2.1.12). Catalysed by glyceraldehyde 3-phosphate dehydrogenase (phosphorylating): gap (LVJ86_00020), gap (LVJ86_02890).
Step 3: 3-Phospho-D-glyceroyl phosphate <=> 3-Phospho-D-glycerate. ATP + 3-Phospho-D-glycerate <=> ADP + 3-Phospho-D-glyceroyl phosphate (R01512, EC 2.7.2.3). Catalysed by phosphoglycerate kinase: LVJ86_10040.
Step 4: 3-Phospho-D-glycerate <=> 2-Phospho-D-glycerate. 2-Phospho-D-glycerate <=> 3-Phospho-D-glycerate (R01518, EC 5.4.2.11). Catalysed by 2,3-bisphosphoglycerate-dependent phosphoglycerate mutase: LVJ86_10245.
Step 5: 2-Phospho-D-glycerate <=> Phosphoenolpyruvate. 2-Phospho-D-glycerate <=> Phosphoenolpyruvate + H2O (R00658, EC 4.2.1.11). Catalysed by enolase 1/2/3: eno (LVJ86_02225).
Step 6: Phosphoenolpyruvate <=> Pyruvate. ATP + Pyruvate <=> ADP + Phosphoenolpyruvate (R00200, EC 2.7.1.40). Catalysed by pyruvate kinase: pyk (LVJ86_00980).

Threonine biosynthesis, aspartate => homoserine => threonine (module M00018, complete in this genome)
Step 1: L-Aspartate <=> 4-Phospho-L-aspartate. Reaction R00480 (LVJ86_09400), as in step 1 of module M00016.
Step 2: 4-Phospho-L-aspartate <=> L-Aspartate 4-semialdehyde. Reaction R02291 (asd), as in step 2 of module M00016.
Step 3: L-Aspartate 4-semialdehyde <=> L-Homoserine. L-Homoserine + NAD+ <=> L-Aspartate 4-semialdehyde + NADH + H+ (R01773, EC 1.1.1.3). Catalysed by homoserine dehydrogenase: LVJ86_04950. Alternatively: L-Homoserine + NADP+ <=> L-Aspartate 4-semialdehyde + NADPH + H+ (R01775, EC 1.1.1.3). Catalysed by homoserine dehydrogenase: LVJ86_04950.
Step 4: L-Homoserine <=> O-Phospho-L-homoserine. ATP + L-Homoserine <=> ADP + O-Phospho-L-homoserine (R01771, EC 2.7.1.39). Catalysed by homoserine kinase type II: thrB (LVJ86_08895).
Step 5: O-Phospho-L-homoserine <=> L-Threonine. O-Phospho-L-homoserine + H2O <=> L-Threonine + Orthophosphate (R01466, EC 4.2.3.1). Catalysed by threonine synthase: thrC (LVJ86_07970).

Pyrimidine deoxyribonucleotide biosynthesis, UDP => dTTP (module M00938, complete in this genome)
Step 1: UDP <=> dUDP. Reaction R02018 (nrdA, nrdB), as in step 7 of module M00053.
Step 2: dUDP <=> dUTP. Reaction R02331 (ndk), as in step 8 of module M00053.
Step 3: dUTP <=> dUMP. dUTP + H2O <=> dUMP + Diphosphate (R02100, EC 3.6.1.23). Catalysed by dUTP diphosphatase: dut (LVJ86_06035).
Step 4: dUMP <=> dTMP. dUMP + 5,10-Methylenetetrahydrofolate <=> Dihydrofolate + dTMP (R02101, EC 2.1.1.45). Catalysed by thymidylate synthase: LVJ86_08095.
Step 5: dTMP <=> dTDP. ATP + dTMP <=> ADP + dTDP (R02094, EC 2.7.4.9). Catalysed by dTMP kinase: tmk (LVJ86_03900).
Step 6: dTDP <=> dTTP. ATP + dTDP <=> ADP + dTTP (R02093, EC 2.7.4.6). Catalysed by nucleoside-diphosphate kinase: ndk.

Guanine ribonucleotide biosynthesis, IMP => GDP,GTP (module M00050, complete in this genome)
Step 1: IMP <=> Xanthosine 5'-phosphate. IMP + NAD+ + H2O <=> Xanthosine 5'-phosphate + NADH + H+ (R01130, EC 1.1.1.205). Catalysed by IMP dehydrogenase: guaB (LVJ86_02220).
Step 2: Xanthosine 5'-phosphate <=> GMP. ATP + Xanthosine 5'-phosphate + Ammonia <=> AMP + Diphosphate + GMP (R01230, EC 6.3.5.2). Catalysed by GMP synthase (glutamine-hydrolysing): guaA (LVJ86_06320). Alternatively: ATP + Xanthosine 5'-phosphate + L-Glutamine + H2O <=> AMP + Diphosphate + GMP + L-Glutamate (R01231, EC 6.3.5.2). Catalysed by GMP synthase (glutamine-hydrolysing): guaA.
Step 3: GMP <=> GDP. ATP + GMP <=> ADP + GDP (R00332, EC 2.7.4.8). Catalysed by guanylate kinase: gmk (LVJ86_07345).
Step 4: GDP <=> GTP. ATP + GDP <=> ADP + GTP (R00330, EC 2.7.4.6). Catalysed by nucleoside-diphosphate kinase: ndk.

Pyrimidine ribonucleotide biosynthesis, UMP => UDP/UTP,CDP/CTP (module M00052, complete in this genome)
Step 1: UMP <=> UDP. ATP + UMP <=> ADP + UDP (R00158, EC 2.7.4.22). Catalysed by uridylate kinase: pyrH (LVJ86_10500).
Step 2: UDP <=> UTP. ATP + UDP <=> ADP + UTP (R00156, EC 2.7.4.6). Catalysed by nucleoside-diphosphate kinase: ndk.
Step 3: UTP <=> CTP. ATP + UTP + Ammonia <=> ADP + Orthophosphate + CTP (R00571, EC 6.3.4.2). Catalysed by CTP synthase: LVJ86_06255. Alternatively: ATP + UTP + L-Glutamine + H2O <=> ADP + Orthophosphate + CTP + L-Glutamate (R00573, EC 6.3.4.2). Catalysed by CTP synthase: LVJ86_06255.
Step 4: CTP <=> CDP. ATP + CDP <=> ADP + CTP (R00570, EC 2.7.4.6). Catalysed by nucleoside-diphosphate kinase: ndk.

ADP-LDmanHep biosynthesis, sedoheptulose-7P => ADP-LDmanHep (module M00064, complete in this genome)
Step 1: Sedoheptulose 7-phosphate <=> D-glycero-beta-D-manno-Heptose 7-phosphate (R05645, EC 5.3.1.28). Catalysed by D-sedoheptulose 7-phosphate isomerase: LVJ86_10585.
Step 2: D-glycero-beta-D-manno-Heptose 7-phosphate <=> D-glycero-beta-D-manno-Heptose 1,7-bisphosphate. ATP + D-glycero-beta-D-manno-Heptose 7-phosphate <=> ADP + D-glycero-beta-D-manno-Heptose 1,7-bisphosphate (R05646, EC 2.7.1.167). Catalysed by D-glycero-beta-D-manno-heptose-7-phosphate kinase: rfaE1 (LVJ86_05780).
Step 3: D-glycero-beta-D-manno-Heptose 1,7-bisphosphate <=> D-glycero-beta-D-manno-Heptose 1-phosphate. D-glycero-beta-D-manno-Heptose 1,7-bisphosphate + H2O <=> D-glycero-beta-D-manno-Heptose 1-phosphate + Orthophosphate (R05647, EC 3.1.3.82). Catalysed by D-glycero-D-manno-heptose 1,7-bisphosphate phosphatase: gmhB (LVJ86_02845).
Step 4: D-glycero-beta-D-manno-Heptose 1-phosphate <=> ADP-D-glycero-beta-D-manno-heptose. ATP + D-glycero-beta-D-manno-Heptose 1-phosphate <=> Diphosphate + ADP-D-glycero-beta-D-manno-heptose (R05644, EC 2.7.7.70). Catalysed by D-glycero-beta-D-manno-heptose 1-phosphate adenylyltransferase: LVJ86_09960.
Step 5: ADP-D-glycero-beta-D-manno-heptose <=> ADP-L-glycero-beta-D-manno-heptose (R05176, EC 5.1.3.20). Catalysed by ADP-L-glycero-D-manno-heptose 6-epimerase: rfaD (LVJ86_05775).

Coenzyme A biosynthesis, pantothenate => CoA (module M00120, complete in this genome)
Step 1: Pantothenate <=> D-4'-Phosphopantothenate. ATP + Pantothenate <=> ADP + D-4'-Phosphopantothenate (R03018, EC 2.7.1.33). Catalysed by biotin---[acetyl-CoA-carboxylase] ligase / type III pantothenate kinase: LVJ86_09955.
Step 2: D-4'-Phosphopantothenate <=> (R)-4'-Phosphopantothenoyl-L-cysteine. CTP + D-4'-Phosphopantothenate + L-Cysteine <=> CMP + Diphosphate + (R)-4'-Phosphopantothenoyl-L-cysteine (R04231, EC 6.3.2.5). Catalysed by phosphopantothenoylcysteine decarboxylase / phosphopantothenate---cysteine ligase: coaBC (LVJ86_06830).
Step 3: (R)-4'-Phosphopantothenoyl-L-cysteine <=> Pantetheine 4'-phosphate. (R)-4'-Phosphopantothenoyl-L-cysteine <=> Pantetheine 4'-phosphate + CO2 (R03269, EC 4.1.1.36). Catalysed by phosphopantothenoylcysteine decarboxylase / phosphopantothenate---cysteine ligase: coaBC.
Step 4: Pantetheine 4'-phosphate <=> Dephospho-CoA. ATP + Pantetheine 4'-phosphate <=> Diphosphate + Dephospho-CoA (R03035, EC 2.7.7.3). Catalysed by pantetheine-phosphate adenylyltransferase: coaD (LVJ86_02410).
Step 5: Dephospho-CoA <=> CoA. ATP + Dephospho-CoA <=> ADP + CoA (R00130, EC 2.7.1.24). Catalysed by dephospho-CoA kinase: coaE (LVJ86_00565).

Biotin biosynthesis, pimeloyl-ACP/CoA => biotin (module M00123, complete in this genome)
Step 1: Pimeloyl-[acyl-carrier protein] <=> 8-Amino-7-oxononanoate. Pimeloyl-[acyl-carrier protein] + L-Alanine <=> 8-Amino-7-oxononanoate + Acyl-carrier protein + CO2 (R10124, EC 2.3.1.47). Catalysed by 8-amino-7-oxononanoate synthase: bioF (LVJ86_05925).
Step 2: New starting compound: Pimeloyl-CoA <=> 8-Amino-7-oxononanoate. Pimeloyl-CoA + L-Alanine <=> 8-Amino-7-oxononanoate + CoA + CO2 (R03210, EC 2.3.1.47). Catalysed by 8-amino-7-oxononanoate synthase: bioF.
Step 3: 8-Amino-7-oxononanoate <=> 7,8-Diaminononanoate. S-Adenosyl-L-methionine + 8-Amino-7-oxononanoate <=> S-Adenosyl-4-methylthio-2-oxobutanoate + 7,8-Diaminononanoate (R03231, EC 2.6.1.62). Catalysed by adenosylmethionine---8-amino-7-oxononanoate aminotransferase: bioA (LVJ86_07080).
Step 4: 7,8-Diaminononanoate <=> Dethiobiotin. ATP + 7,8-Diaminononanoate + CO2 <=> ADP + Orthophosphate + Dethiobiotin (R03182, EC 6.3.3.3). Catalysed by dethiobiotin synthetase: bioD (LVJ86_09260).
Step 5: Dethiobiotin <=> Biotin. Dethiobiotin + Sulfur donor + 2 S-Adenosyl-L-methionine + 2 e- + 2 H+ <=> Biotin + 2 L-Methionine + 2 5'-Deoxyadenosine (R01078, EC 2.8.1.6). Catalysed by biotin synthase: bioB (LVJ86_02520).

Molybdenum cofactor biosynthesis, GTP => molybdenum cofactor (module M00880, complete in this genome)
Step 1: GTP <=> (8S)-3',8-Cyclo-7,8-dihydroguanosine 5'-triphosphate. GTP + S-Adenosyl-L-methionine + Reduced acceptor <=> (8S)-3',8-Cyclo-7,8-dihydroguanosine 5'-triphosphate + 5'-Deoxyadenosine + L-Methionine + Acceptor (R09394, EC 4.1.99.22). Catalysed by GTP 3',8-cyclase: moaA (LVJ86_10435).
Step 2: (8S)-3',8-Cyclo-7,8-dihydroguanosine 5'-triphosphate <=> Precursor Z. (8S)-3',8-Cyclo-7,8-dihydroguanosine 5'-triphosphate + H2O <=> Precursor Z + Diphosphate (R11372, EC 4.6.1.17). Catalysed by cyclic pyranopterin monophosphate synthase: moaC (LVJ86_01300).
Step 3: Precursor Z <=> Molybdopterin. Precursor Z + 2 Thiocarboxy-[sulfur-carrier protein] <=> Molybdopterin + 2 Sulfur-carrier protein (R09395, EC 2.8.1.12). Catalysed by molybdopterin synthase catalytic subunit: LVJ86_05955.
Step 4: Molybdopterin <=> Adenylated molybdopterin. ATP + Molybdopterin <=> Diphosphate + Adenylated molybdopterin (R09726, EC 2.7.7.75). Catalysed by molybdopterin adenylyltransferase: mog (LVJ86_03005).
Step 5: Adenylated molybdopterin <=> Molybdoenzyme molybdenum cofactor. Adenylated molybdopterin + Molybdate <=> Molybdoenzyme molybdenum cofactor + AMP + H2O (R09735, EC 2.10.1.1). Catalysed by molybdopterin molybdotransferase: LVJ86_05945.

Adenine ribonucleotide biosynthesis, IMP => ADP,ATP (module M00049, complete in this genome)
Step 1: IMP <=> N6-(1,2-Dicarboxyethyl)-AMP. GTP + IMP + L-Aspartate <=> GDP + Orthophosphate + N6-(1,2-Dicarboxyethyl)-AMP (R01135, EC 6.3.4.4). Catalysed by adenylosuccinate synthase: LVJ86_04860.
Step 2: N6-(1,2-Dicarboxyethyl)-AMP <=> AMP. N6-(1,2-Dicarboxyethyl)-AMP <=> Fumarate + AMP (R01083, EC 4.3.2.2). Catalysed by adenylosuccinate lyase: purB.
